Pathway: Metabolic pathways - Gimibacter soli (part 2 of 8)
KEGG pathway gso01100
Organism: Gimibacter soli (Prokaryotes > Bacteria > Alphaproteobacteria > Gimibacter)
Derived from the reference map by orthology, which does not show that the pathway is active here.

Valine/isoleucine biosynthesis, pyruvate => valine / 2-oxobutanoate => isoleucine (module M00019, complete in this genome)
Step 6: New starting compound: 2-Oxobutanoate <=> (S)-2-Aceto-2-hydroxybutanoate. Pyruvate + 2-Oxobutanoate <=> (S)-2-Aceto-2-hydroxybutanoate + CO2 (R08648, EC 2.2.1.6). Catalysed by acetolactate synthase I/II/III large subunit: PH603_12450, PH603_13535, PH603_15775; acetolactate synthase I/III small subunit: ilvN.
Step 7: (S)-2-Aceto-2-hydroxybutanoate <=> (R)-3-Hydroxy-3-methyl-2-oxopentanoate (R05069, EC 1.1.1.86). Catalysed by ketol-acid reductoisomerase: ilvC.
Step 8: (R)-3-Hydroxy-3-methyl-2-oxopentanoate => (R)-2,3-Dihydroxy-3-methylpentanoate. (R)-2,3-Dihydroxy-3-methylpentanoate + NADP+ <=> (R)-3-Hydroxy-3-methyl-2-oxopentanoate + NADPH + H+ (R05068, EC 1.1.1.86). Catalysed by ketol-acid reductoisomerase: ilvC.
Step 9: (R)-2,3-Dihydroxy-3-methylpentanoate <=> (S)-3-Methyl-2-oxopentanoic acid. (R)-2,3-Dihydroxy-3-methylpentanoate <=> (S)-3-Methyl-2-oxopentanoic acid + H2O (R05070, EC 4.2.1.9). Catalysed by dihydroxy-acid dehydratase: ilvD.
Step 10: (S)-3-Methyl-2-oxopentanoic acid <=> L-Isoleucine. L-Isoleucine + 2-Oxoglutarate <=> (S)-3-Methyl-2-oxopentanoic acid + L-Glutamate (R02199, EC 2.6.1.42). Catalysed by branched-chain amino acid aminotransferase: PH603_13720.

Histidine biosynthesis, PRPP => histidine (module M00026, complete in this genome)
Step 1: 5-Phospho-alpha-D-ribose 1-diphosphate <=> 1-(5-Phospho-D-ribosyl)-ATP. 1-(5-Phospho-D-ribosyl)-ATP + Diphosphate <=> ATP + 5-Phospho-alpha-D-ribose 1-diphosphate (R01071, EC 2.4.2.17). Catalysed by ATP phosphoribosyltransferase: hisG (PH603_03690); ATP phosphoribosyltransferase regulatory subunit: PH603_14625.
Step 2: 1-(5-Phospho-D-ribosyl)-ATP <=> Phosphoribosyl-AMP. 1-(5-Phospho-D-ribosyl)-ATP + H2O <=> Phosphoribosyl-AMP + Diphosphate (R04035, EC 3.6.1.31). Catalysed by phosphoribosyl-ATP pyrophosphohydrolase: PH603_02545.
Step 3: Phosphoribosyl-AMP <=> 5-(5-Phospho-D-ribosylaminoformimino)-1-(5-phosphoribosyl)-imidazole-4-carboxamide. Phosphoribosyl-AMP + H2O <=> 5-(5-Phospho-D-ribosylaminoformimino)-1-(5-phosphoribosyl)-imidazole-4-carboxamide (R04037, EC 3.5.4.19). Catalysed by phosphoribosyl-AMP cyclohydrolase: hisI (PH603_04575).
Step 4: 5-(5-Phospho-D-ribosylaminoformimino)-1-(5-phosphoribosyl)-imidazole-4-carboxamide <=> N-(5'-Phospho-D-1'-ribulosylformimino)-5-amino-1-(5''-phospho-D-ribosyl)-4-imidazolecarboxamide (R04640, EC 5.3.1.16). Catalysed by phosphoribosylformimino-5-aminoimidazole carboxamide ribotide isomerase: hisA (PH603_02555).
Step 5: N-(5'-Phospho-D-1'-ribulosylformimino)-5-amino-1-(5''-phospho-D-ribosyl)-4-imidazolecarboxamide <=> D-erythro-1-(Imidazol-4-yl)glycerol 3-phosphate. N-(5'-Phospho-D-1'-ribulosylformimino)-5-amino-1-(5''-phospho-D-ribosyl)-4-imidazolecarboxamide + L-Glutamine <=> D-erythro-1-(Imidazol-4-yl)glycerol 3-phosphate + 1-(5'-Phosphoribosyl)-5-amino-4-imidazolecarboxamide + L-Glutamate (R04558, EC 4.3.2.10). Catalysed by imidazole glycerol-phosphate synthase subunit HisF: hisF (PH603_02550); imidazole glycerol-phosphate synthase subunit HisH: hisH (PH603_02560).
Step 6: D-erythro-1-(Imidazol-4-yl)glycerol 3-phosphate <=> 3-(Imidazol-4-yl)-2-oxopropyl phosphate. D-erythro-1-(Imidazol-4-yl)glycerol 3-phosphate <=> 3-(Imidazol-4-yl)-2-oxopropyl phosphate + H2O (R03457, EC 4.2.1.19). Catalysed by imidazoleglycerol-phosphate dehydratase: hisB (PH603_02565).
Step 7: 3-(Imidazol-4-yl)-2-oxopropyl phosphate <=> L-Histidinol phosphate. L-Histidinol phosphate + 2-Oxoglutarate <=> 3-(Imidazol-4-yl)-2-oxopropyl phosphate + L-Glutamate (R03243, EC 2.6.1.9). Catalysed by histidinol-phosphate aminotransferase: hisC (PH603_04175).
Step 8: L-Histidinol phosphate <=> L-Histidinol. L-Histidinol phosphate + H2O <=> L-Histidinol + Orthophosphate (R03013, EC 3.1.3.15). Catalysed by histidinol-phosphatase: hisN (PH603_04740).
Step 9: L-Histidinol <=> L-Histidinal. L-Histidinol + NAD+ <=> L-Histidinal + NADH + H+ (R03012, EC 1.1.1.23). Catalysed by histidinol dehydrogenase: hisD (PH603_03685).
Step 10: L-Histidinal <=> L-Histidine. L-Histidinal + H2O + NAD+ <=> L-Histidine + NADH + H+ (R01163, EC 1.1.1.23). Catalysed by histidinol dehydrogenase: hisD.

Lysine biosynthesis, succinyl-DAP pathway, aspartate => lysine (module M00016, complete in this genome)
Step 1: L-Aspartate <=> 4-Phospho-L-aspartate. ATP + L-Aspartate <=> ADP + 4-Phospho-L-aspartate (R00480, EC 2.7.2.4). Catalysed by aspartate kinase: PH603_00080.
Step 2: 4-Phospho-L-aspartate <=> L-Aspartate 4-semialdehyde. L-Aspartate 4-semialdehyde + Orthophosphate + NADP+ <=> 4-Phospho-L-aspartate + NADPH + H+ (R02291, EC 1.2.1.11). Catalysed by aspartate-semialdehyde dehydrogenase: PH603_15945.
Step 3: L-Aspartate 4-semialdehyde <=> (2S,4S)-4-Hydroxy-2,3,4,5-tetrahydrodipicolinate. L-Aspartate 4-semialdehyde + Pyruvate <=> (2S,4S)-4-Hydroxy-2,3,4,5-tetrahydrodipicolinate + H2O (R10147, EC 4.3.3.7). Catalysed by 4-hydroxy-tetrahydrodipicolinate synthase: dapA (PH603_08155).
Step 4: (2S,4S)-4-Hydroxy-2,3,4,5-tetrahydrodipicolinate <=> 2,3,4,5-Tetrahydrodipicolinate. 2,3,4,5-Tetrahydrodipicolinate + NAD+ + H2O <=> (2S,4S)-4-Hydroxy-2,3,4,5-tetrahydrodipicolinate + NADH + H+ (R04198, EC 1.17.1.8). Catalysed by 4-hydroxy-tetrahydrodipicolinate reductase: dapB (PH603_02400). Alternatively: 2,3,4,5-Tetrahydrodipicolinate + NADP+ + H2O <=> (2S,4S)-4-Hydroxy-2,3,4,5-tetrahydrodipicolinate + NADPH + H+ (R04199, EC 1.17.1.8). Catalysed by 4-hydroxy-tetrahydrodipicolinate reductase: dapB.
Step 5: 2,3,4,5-Tetrahydrodipicolinate <=> N-Succinyl-2-L-amino-6-oxoheptanedioate. Succinyl-CoA + 2,3,4,5-Tetrahydrodipicolinate + H2O <=> CoA + N-Succinyl-2-L-amino-6-oxoheptanedioate (R04365, EC 2.3.1.117). Catalysed by 2,3,4,5-tetrahydropyridine-2,6-dicarboxylate N-succinyltransferase: dapD (PH603_04050).
Step 6: N-Succinyl-2-L-amino-6-oxoheptanedioate <=> N-Succinyl-LL-2,6-diaminoheptanedioate. N-Succinyl-LL-2,6-diaminoheptanedioate + 2-Oxoglutarate <=> N-Succinyl-2-L-amino-6-oxoheptanedioate + L-Glutamate (R04475, EC 2.6.1.17). Catalysed by acetylornithine/N-succinyldiaminopimelate aminotransferase: PH603_03340.
Step 7: N-Succinyl-LL-2,6-diaminoheptanedioate <=> LL-2,6-Diaminoheptanedioate. N-Succinyl-LL-2,6-diaminoheptanedioate + H2O <=> Succinate + LL-2,6-Diaminoheptanedioate (R02734, EC 3.5.1.18). Catalysed by succinyl-diaminopimelate desuccinylase: dapE (PH603_04055).
Step 8: LL-2,6-Diaminoheptanedioate <=> meso-2,6-Diaminoheptanedioate (R02735, EC 5.1.1.7). Catalysed by diaminopimelate epimerase: dapF (PH603_16000).
Step 9: meso-2,6-Diaminoheptanedioate <=> L-Lysine. meso-2,6-Diaminoheptanedioate <=> L-Lysine + CO2 (R00451, EC 4.1.1.20). Catalysed by diaminopimelate decarboxylase: lysA (PH603_04215), lysA (PH603_05635).

Deoxyribonucleotide biosynthesis, ADP/GDP/CDP/UDP => dATP/dGTP/dCTP/dUTP (module M00053, complete in this genome)
Step 1: ADP <=> dADP. dADP + Thioredoxin disulfide + H2O <=> Thioredoxin + ADP (R02017, EC 1.17.4.1). Catalysed by ribonucleoside-diphosphate reductase alpha chain: PH603_00165, PH603_09425; ribonucleoside-diphosphate reductase beta chain: PH603_00160.
Step 2: dADP <=> dATP. ATP + dADP <=> ADP + dATP (R01137, EC 2.7.4.6). Catalysed by nucleoside-diphosphate kinase: ndk (PH603_09670).
Step 3: New starting compound: GDP <=> dGDP. dGDP + Thioredoxin disulfide + H2O <=> GDP + Thioredoxin (R02019, EC 1.17.4.1). Catalysed by ribonucleoside-diphosphate reductase alpha chain: PH603_00165, PH603_09425; ribonucleoside-diphosphate reductase beta chain: PH603_00160.
Step 4: dGDP <=> dGTP. ATP + dGDP <=> ADP + dGTP (R01857, EC 2.7.4.6). Catalysed by nucleoside-diphosphate kinase: ndk.
Step 5: New starting compound: CDP <=> dCDP. dCDP + Thioredoxin disulfide + H2O <=> Thioredoxin + CDP (R02024, EC 1.17.4.1). Catalysed by ribonucleoside-diphosphate reductase alpha chain: PH603_00165, PH603_09425; ribonucleoside-diphosphate reductase beta chain: PH603_00160.
Step 6: dCDP <=> dCTP. ATP + dCDP <=> ADP + dCTP (R02326, EC 2.7.4.6). Catalysed by nucleoside-diphosphate kinase: ndk.
Step 7: New starting compound: UDP <=> dUDP. dUDP + Thioredoxin disulfide + H2O <=> Thioredoxin + UDP (R02018, EC 1.17.4.1). Catalysed by ribonucleoside-diphosphate reductase alpha chain: PH603_00165, PH603_09425; ribonucleoside-diphosphate reductase beta chain: PH603_00160.
Step 8: dUDP <=> dUTP. ATP + dUDP <=> ADP + dUTP (R02331, EC 2.7.4.6). Catalysed by nucleoside-diphosphate kinase: ndk.

Gluconeogenesis, oxaloacetate => fructose-6P (module M00003, complete in this genome)
Step 1: Oxaloacetate <=> Phosphoenolpyruvate. ATP + Oxaloacetate <=> ADP + Phosphoenolpyruvate + CO2 (R00341, EC 4.1.1.49). Catalysed by phosphoenolpyruvate carboxykinase (ATP): PH603_00300.
Step 2: Phosphoenolpyruvate <=> 2-Phospho-D-glycerate. 2-Phospho-D-glycerate <=> Phosphoenolpyruvate + H2O (R00658, EC 4.2.1.11). Catalysed by enolase 1/2/3: eno (PH603_10375).
Step 3: 2-Phospho-D-glycerate <=> 3-Phospho-D-glycerate (R01518, EC 5.4.2.12). Catalysed by 2,3-bisphosphoglycerate-independent phosphoglycerate mutase: gpmI (PH603_15215).
Step 4: 3-Phospho-D-glycerate <=> 3-Phospho-D-glyceroyl phosphate. ATP + 3-Phospho-D-glycerate <=> ADP + 3-Phospho-D-glyceroyl phosphate (R01512, EC 2.7.2.3). Catalysed by phosphoglycerate kinase: PH603_15475.
Step 5: 3-Phospho-D-glyceroyl phosphate <=> D-Glyceraldehyde 3-phosphate. D-Glyceraldehyde 3-phosphate + Orthophosphate + NAD+ <=> 3-Phospho-D-glyceroyl phosphate + NADH + H+ (R01061, EC 1.2.1.12). Catalysed by glyceraldehyde 3-phosphate dehydrogenase (phosphorylating): gap (PH603_15480).
Step 6: D-Glyceraldehyde 3-phosphate <=> Glycerone phosphate (R01015, EC 5.3.1.1). Catalysed by triosephosphate isomerase (TIM): tpiA (PH603_10415).
Step 7: Glycerone phosphate + D-Glyceraldehyde 3-phosphate <=> D-Fructose 1,6-bisphosphate. D-Fructose 1,6-bisphosphate <=> Glycerone phosphate + D-Glyceraldehyde 3-phosphate (R01068, EC 4.1.2.13). Catalysed by fructose-bisphosphate aldolase, class I: PH603_15465.
Step 8: D-Fructose 1,6-bisphosphate <=> D-Fructose 6-phosphate. D-Fructose 1,6-bisphosphate + H2O <=> D-Fructose 6-phosphate + Orthophosphate (R00762, EC 3.1.3.11). Catalysed by fructose-1,6-bisphosphatase II / sedoheptulose-1,7-bisphosphatase: glpX (PH603_11225).

Shikimate pathway, phosphoenolpyruvate + erythrose-4P => chorismate (module M00022, complete in this genome)
Step 1: Phosphoenolpyruvate + D-Erythrose 4-phosphate <=> 2-Dehydro-3-deoxy-D-arabino-heptonate 7-phosphate. Phosphoenolpyruvate + D-Erythrose 4-phosphate + H2O <=> 2-Dehydro-3-deoxy-D-arabino-heptonate 7-phosphate + Orthophosphate (R01826, EC 2.5.1.54). Catalysed by 3-deoxy-7-phosphoheptulonate synthase: PH603_10710.
Step 2: 2-Dehydro-3-deoxy-D-arabino-heptonate 7-phosphate <=> 3-Dehydroquinate. 2-Dehydro-3-deoxy-D-arabino-heptonate 7-phosphate <=> 3-Dehydroquinate + Orthophosphate (R03083, EC 4.2.3.4). Catalysed by 3-dehydroquinate synthase: aroB (PH603_00200).
Step 3: 3-Dehydroquinate <=> 3-Dehydroshikimate. 3-Dehydroquinate <=> 3-Dehydroshikimate + H2O (R03084, EC 4.2.1.10). Catalysed by 3-dehydroquinate dehydratase II: aroQ (PH603_09460).
Step 4: 3-Dehydroshikimate <=> Shikimate. Shikimate + NADP+ <=> 3-Dehydroshikimate + NADPH + H+ (R02413, EC 1.1.1.25). Catalysed by shikimate dehydrogenase: aroE (PH603_02340).
Step 5: Shikimate <=> Shikimate 3-phosphate. ATP + Shikimate <=> ADP + Shikimate 3-phosphate (R02412, EC 2.7.1.71). Catalysed by shikimate kinase: PH603_00195.
Step 6: Shikimate 3-phosphate <=> 5-O-(1-Carboxyvinyl)-3-phosphoshikimate. Phosphoenolpyruvate + Shikimate 3-phosphate <=> Orthophosphate + 5-O-(1-Carboxyvinyl)-3-phosphoshikimate (R03460, EC 2.5.1.19). Catalysed by 3-phosphoshikimate 1-carboxyvinyltransferase: aroA (PH603_03095).
Step 7: 5-O-(1-Carboxyvinyl)-3-phosphoshikimate <=> Chorismate. 5-O-(1-Carboxyvinyl)-3-phosphoshikimate <=> Chorismate + Orthophosphate (R01714, EC 4.2.3.5). Catalysed by chorismate synthase: aroC (PH603_08825).

NAD biosynthesis, aspartate => quinolinate => NAD (module M00115, complete in this genome)
Step 1: L-Aspartate <=> Iminoaspartate. L-Aspartate + Oxygen <=> Iminoaspartate + Hydrogen peroxide (R00481, EC 1.4.3.16). Catalysed by L-aspartate oxidase: nadB (PH603_01485). Alternatively: L-Aspartate + NAD+ <=> Iminoaspartate + NADH + H+ (R07410, EC 1.4.1.21). Catalysed by aspartate dehydrogenase: PH603_12325, PH603_12365. Alternatively: L-Aspartate + NADP+ <=> Iminoaspartate + NADPH + H+ (R07407, EC 1.4.1.21). Catalysed by aspartate dehydrogenase: PH603_12325, PH603_12365.
Step 2: Iminoaspartate <=> Quinolinate. Quinolinate + 2 H2O + Orthophosphate <=> Iminoaspartate + Glycerone phosphate (R04292, EC 2.5.1.72). Catalysed by quinolinate synthase: nadA (PH603_06830).
Step 3: Quinolinate <=> Nicotinate D-ribonucleotide. Nicotinate D-ribonucleotide + Diphosphate + CO2 <=> Quinolinate + 5-Phospho-alpha-D-ribose 1-diphosphate (R03348, EC 2.4.2.19). Catalysed by nicotinate-nucleotide pyrophosphorylase (carboxylating): nadC (PH603_06825).
Step 4: Nicotinate D-ribonucleotide <=> Deamino-NAD+. ATP + Nicotinate D-ribonucleotide <=> Diphosphate + Deamino-NAD+ (R03005, EC 2.7.7.18). Catalysed by nicotinate-nucleotide adenylyltransferase: PH603_15200.
Step 5: Deamino-NAD+ <=> NAD+. ATP + Deamino-NAD+ + Ammonia <=> AMP + Diphosphate + NAD+ (R00189, EC 6.3.1.5). Catalysed by NAD+ synthase: PH603_10700.

UDP-MurNAc biosynthesis, Fru-6P => UDP-MurNAc (module M00995, complete in this genome)
Step 1: D-Fructose 6-phosphate <=> D-Glucosamine 6-phosphate. L-Glutamine + D-Fructose 6-phosphate <=> L-Glutamate + D-Glucosamine 6-phosphate (R00768, EC 2.6.1.16). Catalysed by glutamine---fructose-6-phosphate transaminase (isomerizing): glmS (PH603_05130), PH603_16165.
Step 2: D-Glucosamine 6-phosphate <=> alpha-D-Glucosamine 1-phosphate. alpha-D-Glucosamine 1-phosphate <=> D-Glucosamine 6-phosphate (R02060, EC 5.4.2.10). Catalysed by phosphoglucosamine mutase: glmM (PH603_14670).
Step 3: alpha-D-Glucosamine 1-phosphate <=> N-Acetyl-alpha-D-glucosamine 1-phosphate. Acetyl-CoA + alpha-D-Glucosamine 1-phosphate <=> CoA + N-Acetyl-alpha-D-glucosamine 1-phosphate (R05332, EC 2.3.1.157). Catalysed by bifunctional UDP-N-acetylglucosamine pyrophosphorylase / glucosamine-1-phosphate N-acetyltransferase: glmU (PH603_05135).
Step 4: N-Acetyl-alpha-D-glucosamine 1-phosphate <=> UDP-N-acetyl-alpha-D-glucosamine. UTP + N-Acetyl-alpha-D-glucosamine 1-phosphate <=> Diphosphate + UDP-N-acetyl-alpha-D-glucosamine (R00416, EC 2.7.7.23). Catalysed by bifunctional UDP-N-acetylglucosamine pyrophosphorylase / glucosamine-1-phosphate N-acetyltransferase: glmU.
Step 5: UDP-N-acetyl-alpha-D-glucosamine <=> UDP-N-acetyl-3-(1-carboxyvinyl)-D-glucosamine. Phosphoenolpyruvate + UDP-N-acetyl-alpha-D-glucosamine <=> UDP-N-acetyl-3-(1-carboxyvinyl)-D-glucosamine + Orthophosphate (R00660, EC 2.5.1.7). Catalysed by UDP-N-acetylglucosamine 1-carboxyvinyltransferase: murA (PH603_03700).
Step 6: UDP-N-acetyl-3-(1-carboxyvinyl)-D-glucosamine <=> UDP-N-acetylmuramate. UDP-N-acetylmuramate + NAD+ <=> UDP-N-acetyl-3-(1-carboxyvinyl)-D-glucosamine + NADH + H+ (R03191, EC 1.3.1.98). Catalysed by UDP-N-acetylmuramate dehydrogenase: murB (PH603_06735). Alternatively: UDP-N-acetylmuramate + NADP+ <=> UDP-N-acetyl-3-(1-carboxyvinyl)-D-glucosamine + NADPH + H+ (R03192, EC 1.3.1.98). Catalysed by UDP-N-acetylmuramate dehydrogenase: murB.

Tryptophan biosynthesis, chorismate => tryptophan (module M00023, complete in this genome)
Step 1: Chorismate <=> Anthranilate. Chorismate + Ammonia <=> Anthranilate + Pyruvate + H2O (R00985, EC 4.1.3.27). Catalysed by anthranilate synthase component I: trpE (PH603_10425); anthranilate synthase component II: PH603_10435. Alternatively: Chorismate + L-Glutamine <=> Anthranilate + Pyruvate + L-Glutamate (R00986, EC 4.1.3.27). Catalysed by anthranilate synthase component I: trpE; anthranilate synthase component II: PH603_10435.
Step 2: Anthranilate <=> N-(5-Phospho-D-ribosyl)anthranilate. N-(5-Phospho-D-ribosyl)anthranilate + Diphosphate <=> Anthranilate + 5-Phospho-alpha-D-ribose 1-diphosphate (R01073, EC 2.4.2.18). Catalysed by anthranilate phosphoribosyltransferase: trpD (PH603_10440).
Step 3: N-(5-Phospho-D-ribosyl)anthranilate <=> 1-(2-Carboxyphenylamino)-1-deoxy-D-ribulose 5-phosphate (R03509, EC 5.3.1.24). Catalysed by phosphoribosylanthranilate isomerase: PH603_03810.
Step 4: 1-(2-Carboxyphenylamino)-1-deoxy-D-ribulose 5-phosphate <=> Indoleglycerol phosphate. 1-(2-Carboxyphenylamino)-1-deoxy-D-ribulose 5-phosphate <=> Indoleglycerol phosphate + CO2 + H2O (R03508, EC 4.1.1.48). Catalysed by indole-3-glycerol phosphate synthase: trpC (PH603_10445).
Step 5: Indoleglycerol phosphate <=> L-Tryptophan. L-Serine + Indoleglycerol phosphate <=> L-Tryptophan + D-Glyceraldehyde 3-phosphate + H2O (R02722, EC 4.2.1.20). Catalysed by tryptophan synthase alpha chain: trpA (PH603_03800); tryptophan synthase beta chain: trpB (PH603_03805).

Glyoxylate cycle (module M00012, complete in this genome)
Step 1: Acetyl-CoA + Oxaloacetate <=> Citrate. Reaction R00351 (PH603_10470, PH603_12035), as in step 1 of module M00009.
Step 2: Citrate <=> cis-Aconitate. Reaction R01325 (acnA), as in step 2 of module M00009.
Step 3: cis-Aconitate <=> Isocitrate. Reaction R01900 (acnA), as in step 2 of module M00009.
Step 4: Isocitrate <=> Glyoxylate. Isocitrate <=> Succinate + Glyoxylate (R00479, EC 4.1.3.1). Catalysed by isocitrate/methylisocitrate lyase: aceA (PH603_01025).
Step 5: Acetyl-CoA + Glyoxylate <=> (S)-Malate. (S)-Malate + CoA <=> Acetyl-CoA + H2O + Glyoxylate (R00472, EC 2.3.3.9). Catalysed by malate synthase: aceB (PH603_01020).
Step 6: (S)-Malate <=> Oxaloacetate. Reaction R00342 (mdh), as in step 10 of module M00009.

Threonine biosynthesis, aspartate => homoserine => threonine (module M00018, complete in this genome)
Step 1: L-Aspartate <=> 4-Phospho-L-aspartate. Reaction R00480 (PH603_00080), as in step 1 of module M00016.
Step 2: 4-Phospho-L-aspartate <=> L-Aspartate 4-semialdehyde. Reaction R02291 (PH603_15945), as in step 2 of module M00016.
Step 3: L-Aspartate 4-semialdehyde <=> L-Homoserine. L-Homoserine + NAD+ <=> L-Aspartate 4-semialdehyde + NADH + H+ (R01773, EC 1.1.1.3). Catalysed by homoserine dehydrogenase: PH603_11230. Alternatively: L-Homoserine + NADP+ <=> L-Aspartate 4-semialdehyde + NADPH + H+ (R01775, EC 1.1.1.3). Catalysed by homoserine dehydrogenase: PH603_11230.
Step 4: L-Homoserine <=> O-Phospho-L-homoserine. ATP + L-Homoserine <=> ADP + O-Phospho-L-homoserine (R01771, EC 2.7.1.39). Catalysed by homoserine kinase type II: thrB (PH603_13920).
Step 5: O-Phospho-L-homoserine <=> L-Threonine. O-Phospho-L-homoserine + H2O <=> L-Threonine + Orthophosphate (R01466, EC 4.2.3.1). Catalysed by threonine synthase: thrC (PH603_13995).

Pyrimidine deoxyribonucleotide biosynthesis, UDP => dTTP (module M00938, complete in this genome)
Step 1: UDP <=> dUDP. Reaction R02018 (PH603_00165, PH603_09425, PH603_00160), as in step 7 of module M00053.
Step 2: dUDP <=> dUTP. Reaction R02331 (ndk), as in step 8 of module M00053.
Step 3: dUTP <=> dUMP. dUTP + H2O <=> dUMP + Diphosphate (R02100, EC 3.6.1.23). Catalysed by dUTP diphosphatase: dut (PH603_01185).
Step 4: dUMP <=> dTMP. dUMP + 5,10-Methylenetetrahydrofolate <=> Dihydrofolate + dTMP (R02101, EC 2.1.1.45). Catalysed by thymidylate synthase: PH603_13625.
Step 5: dTMP <=> dTDP. ATP + dTMP <=> ADP + dTDP (R02094, EC 2.7.4.9). Catalysed by dTMP kinase: tmk (PH603_10005).
Step 6: dTDP <=> dTTP. ATP + dTDP <=> ADP + dTTP (R02093, EC 2.7.4.6). Catalysed by nucleoside-diphosphate kinase: ndk.

Ornithine biosynthesis, glutamate => ornithine (module M00028, complete in this genome)
Step 1: L-Glutamate <=> N-Acetyl-L-glutamate. Acetyl-CoA + L-Glutamate <=> CoA + N-Acetyl-L-glutamate (R00259, EC 2.3.1.1). Catalysed by glutamate N-acetyltransferase / amino-acid N-acetyltransferase: argJ (PH603_00130).
Step 2: N-Acetyl-L-glutamate <=> N-Acetyl-L-glutamate 5-phosphate. ATP + N-Acetyl-L-glutamate <=> ADP + N-Acetyl-L-glutamate 5-phosphate (R02649, EC 2.7.2.8). Catalysed by acetylglutamate kinase: argB (PH603_04030).
Step 3: N-Acetyl-L-glutamate 5-phosphate <=> N-Acetyl-L-glutamate 5-semialdehyde. N-Acetyl-L-glutamate 5-semialdehyde + Orthophosphate + NADP+ <=> N-Acetyl-L-glutamate 5-phosphate + NADPH + H+ (R03443, EC 1.2.1.38). Catalysed by N-acetyl-gamma-glutamyl-phosphate reductase: argC (PH603_09845).
Step 4: N-Acetyl-L-glutamate 5-semialdehyde <=> N-Acetylornithine. N-Acetylornithine + 2-Oxoglutarate <=> N-Acetyl-L-glutamate 5-semialdehyde + L-Glutamate (R02283, EC 2.6.1.11). Catalysed by acetylornithine/N-succinyldiaminopimelate aminotransferase: PH603_03340.
Step 5: N-Acetylornithine <=> L-Ornithine. N-Acetylornithine + L-Glutamate <=> L-Ornithine + N-Acetyl-L-glutamate (R02282, EC 2.3.1.35). Catalysed by glutamate N-acetyltransferase / amino-acid N-acetyltransferase: argJ.

Guanine ribonucleotide biosynthesis, IMP => GDP,GTP (module M00050, complete in this genome)
Step 1: IMP <=> Xanthosine 5'-phosphate. IMP + NAD+ + H2O <=> Xanthosine 5'-phosphate + NADH + H+ (R01130, EC 1.1.1.205). Catalysed by IMP dehydrogenase: guaB (PH603_09300).
Step 2: Xanthosine 5'-phosphate <=> GMP. ATP + Xanthosine 5'-phosphate + Ammonia <=> AMP + Diphosphate + GMP (R01230, EC 6.3.5.2). Catalysed by GMP synthase (glutamine-hydrolysing): guaA (PH603_09720). Alternatively: ATP + Xanthosine 5'-phosphate + L-Glutamine + H2O <=> AMP + Diphosphate + GMP + L-Glutamate (R01231, EC 6.3.5.2). Catalysed by GMP synthase (glutamine-hydrolysing): guaA.
Step 3: GMP <=> GDP. ATP + GMP <=> ADP + GDP (R00332, EC 2.7.4.8). Catalysed by guanylate kinase: gmk (PH603_09610).
Step 4: GDP <=> GTP. ATP + GDP <=> ADP + GTP (R00330, EC 2.7.4.6). Catalysed by nucleoside-diphosphate kinase: ndk.

Pyrimidine ribonucleotide biosynthesis, UMP => UDP/UTP,CDP/CTP (module M00052, complete in this genome)
Step 1: UMP <=> UDP. ATP + UMP <=> ADP + UDP (R00158, EC 2.7.4.22). Catalysed by uridylate kinase: pyrH (PH603_08660).
Step 2: UDP <=> UTP. ATP + UDP <=> ADP + UTP (R00156, EC 2.7.4.6). Catalysed by nucleoside-diphosphate kinase: ndk.
Step 3: UTP <=> CTP. ATP + UTP + Ammonia <=> ADP + Orthophosphate + CTP (R00571, EC 6.3.4.2). Catalysed by CTP synthase: PH603_10405. Alternatively: ATP + UTP + L-Glutamine + H2O <=> ADP + Orthophosphate + CTP + L-Glutamate (R00573, EC 6.3.4.2). Catalysed by CTP synthase: PH603_10405.
Step 4: CTP <=> CDP. ATP + CDP <=> ADP + CTP (R00570, EC 2.7.4.6). Catalysed by nucleoside-diphosphate kinase: ndk.

Histidine degradation, histidine => N-formiminoglutamate => glutamate (module M00045, complete in this genome)
Step 1: L-Histidine <=> Urocanate. L-Histidine <=> Urocanate + Ammonia (R01168, EC 4.3.1.3). Catalysed by histidine ammonia-lyase: hutH (PH603_14830).
Step 2: Urocanate <=> 4-Imidazolone-5-propanoate. 4-Imidazolone-5-propanoate <=> Urocanate + H2O (R02914, EC 4.2.1.49). Catalysed by urocanate hydratase: hutU (PH603_14835).
Step 3: 4-Imidazolone-5-propanoate <=> N-Formimino-L-glutamate. 4-Imidazolone-5-propanoate + H2O <=> N-Formimino-L-glutamate (R02288, EC 3.5.2.7). Catalysed by imidazolonepropionase: hutI (PH603_14850).
Step 4: N-Formimino-L-glutamate <=> N-Formyl-L-glutamate. N-Formimino-L-glutamate + H2O <=> N-Formyl-L-glutamate + Ammonia (R02286, EC 3.5.3.13). Catalysed by formimidoylglutamate deiminase: PH603_14845.
Step 5: N-Formyl-L-glutamate <=> L-Glutamate. N-Formyl-L-glutamate + H2O <=> Formate + L-Glutamate (R00525, EC 3.5.1.68). Catalysed by N-formylglutamate deformylase: hutG (PH603_14825).

Pentose phosphate pathway, non-oxidative phase, fructose-6P => ribose-5P (module M00007, complete in this genome)
Step 1: D-Fructose 6-phosphate + D-Glyceraldehyde 3-phosphate <=> D-Erythrose 4-phosphate + D-Xylulose 5-phosphate (R01067, EC 2.2.1.1). Catalysed by transketolase: tkt (PH603_15485).
Step 2: D-Erythrose 4-phosphate + D-Fructose 6-phosphate <=> Sedoheptulose 7-phosphate + D-Glyceraldehyde 3-phosphate. Sedoheptulose 7-phosphate + D-Glyceraldehyde 3-phosphate <=> D-Erythrose 4-phosphate + D-Fructose 6-phosphate (R08575, EC 2.2.1.2). Catalysed by transaldolase: fsa (PH603_15300).
Step 3: Sedoheptulose 7-phosphate + D-Glyceraldehyde 3-phosphate <=> D-Ribose 5-phosphate + D-Xylulose 5-phosphate (R01641, EC 2.2.1.1). Catalysed by transketolase: tkt.
Step 4: D-Xylulose 5-phosphate <=> D-Ribulose 5-phosphate. D-Ribulose 5-phosphate <=> D-Xylulose 5-phosphate (R01529, EC 5.1.3.1). Catalysed by ribulose-phosphate 3-epimerase: rpe (PH603_02625).
Step 5: D-Ribulose 5-phosphate <=> D-Ribose 5-phosphate. D-Ribose 5-phosphate <=> D-Ribulose 5-phosphate (R01056, EC 5.3.1.6). Catalysed by ribose 5-phosphate isomerase B: rpiB (PH603_10655).

Coenzyme A biosynthesis, pantothenate => CoA (module M00120, complete in this genome)
Step 1: Pantothenate <=> D-4'-Phosphopantothenate. ATP + Pantothenate <=> ADP + D-4'-Phosphopantothenate (R03018, EC 2.7.1.33). Catalysed by type III pantothenate kinase: PH603_08605.
Step 2: D-4'-Phosphopantothenate <=> (R)-4'-Phosphopantothenoyl-L-cysteine. CTP + D-4'-Phosphopantothenate + L-Cysteine <=> CMP + Diphosphate + (R)-4'-Phosphopantothenoyl-L-cysteine (R04231, EC 6.3.2.5). Catalysed by phosphopantothenoylcysteine decarboxylase / phosphopantothenate---cysteine ligase: coaBC (PH603_01180).
Step 3: (R)-4'-Phosphopantothenoyl-L-cysteine <=> Pantetheine 4'-phosphate. (R)-4'-Phosphopantothenoyl-L-cysteine <=> Pantetheine 4'-phosphate + CO2 (R03269, EC 4.1.1.36). Catalysed by phosphopantothenoylcysteine decarboxylase / phosphopantothenate---cysteine ligase: coaBC.
Step 4: Pantetheine 4'-phosphate <=> Dephospho-CoA. ATP + Pantetheine 4'-phosphate <=> Diphosphate + Dephospho-CoA (R03035, EC 2.7.7.3). Catalysed by pantetheine-phosphate adenylyltransferase: coaD (PH603_09960).
Step 5: Dephospho-CoA <=> CoA. ATP + Dephospho-CoA <=> ADP + CoA (R00130, EC 2.7.1.24). Catalysed by dephospho-CoA kinase: coaE (PH603_02345).

Molybdenum cofactor biosynthesis, GTP => molybdenum cofactor (module M00880, complete in this genome)
Step 1: GTP <=> (8S)-3',8-Cyclo-7,8-dihydroguanosine 5'-triphosphate. GTP + S-Adenosyl-L-methionine + Reduced acceptor <=> (8S)-3',8-Cyclo-7,8-dihydroguanosine 5'-triphosphate + 5'-Deoxyadenosine + L-Methionine + Acceptor (R09394, EC 4.1.99.22). Catalysed by GTP 3',8-cyclase: moaA (PH603_06110), moaA (PH603_07240).
Step 2: (8S)-3',8-Cyclo-7,8-dihydroguanosine 5'-triphosphate <=> Precursor Z. (8S)-3',8-Cyclo-7,8-dihydroguanosine 5'-triphosphate + H2O <=> Precursor Z + Diphosphate (R11372, EC 4.6.1.17). Catalysed by cyclic pyranopterin monophosphate synthase: moaC (PH603_10450).
Step 3: Precursor Z <=> Molybdopterin. Precursor Z + 2 Thiocarboxy-[sulfur-carrier protein] <=> Molybdopterin + 2 Sulfur-carrier protein (R09395, EC 2.8.1.12). Catalysed by molybdopterin synthase catalytic subunit: PH603_06770.
Step 4: Molybdopterin <=> Adenylated molybdopterin. ATP + Molybdopterin <=> Diphosphate + Adenylated molybdopterin (R09726, EC 2.7.7.75). Catalysed by molybdopterin adenylyltransferase: moaB (PH603_06105).
Step 5: Adenylated molybdopterin <=> Molybdoenzyme molybdenum cofactor. Adenylated molybdopterin + Molybdate <=> Molybdoenzyme molybdenum cofactor + AMP + H2O (R09735, EC 2.10.1.1). Catalysed by molybdopterin molybdotransferase: PH603_07290, PH603_12550, PH603_14930.

Adenine ribonucleotide biosynthesis, IMP => ADP,ATP (module M00049, complete in this genome)
Step 1: IMP <=> N6-(1,2-Dicarboxyethyl)-AMP. GTP + IMP + L-Aspartate <=> GDP + Orthophosphate + N6-(1,2-Dicarboxyethyl)-AMP (R01135, EC 6.3.4.4). Catalysed by adenylosuccinate synthase: PH603_14620.
Step 2: N6-(1,2-Dicarboxyethyl)-AMP <=> AMP. N6-(1,2-Dicarboxyethyl)-AMP <=> Fumarate + AMP (R01083, EC 4.3.2.2). Catalysed by adenylosuccinate lyase: purB.
Step 3: AMP <=> ADP. ATP + AMP <=> 2 ADP (R00127, EC 2.7.4.3). Catalysed by adenylate kinase: PH603_07770.
Step 4: ADP <=> ATP. ATP + NDP <=> ADP + Nucleoside triphosphate (R00331, EC 2.7.4.6). Catalysed by nucleoside-diphosphate kinase: ndk.

CMP-KDO biosynthesis, ribulose-5P => CMP-KDO (module M00063, complete in this genome)
Step 1: D-Ribulose 5-phosphate <=> D-Arabinose 5-phosphate. D-Arabinose 5-phosphate <=> D-Ribulose 5-phosphate (R01530, EC 5.3.1.13). Catalysed by arabinose-5-phosphate isomerase: PH603_04970.
Step 2: D-Arabinose 5-phosphate <=> 3-Deoxy-D-manno-octulosonate 8-phosphate. 3-Deoxy-D-manno-octulosonate 8-phosphate + Orthophosphate <=> Phosphoenolpyruvate + D-Arabinose 5-phosphate + H2O (R03254, EC 2.5.1.55). Catalysed by 2-dehydro-3-deoxyphosphooctonate aldolase (KDO 8-P synthase): kdsA (PH603_04930).
Step 3: 3-Deoxy-D-manno-octulosonate 8-phosphate <=> 3-Deoxy-D-manno-octulosonate. 3-Deoxy-D-manno-octulosonate 8-phosphate + H2O <=> 3-Deoxy-D-manno-octulosonate + Orthophosphate (R03350, EC 3.1.3.45). Catalysed by 3-deoxy-D-manno-octulosonate 8-phosphate phosphatase (KDO 8-P phosphatase): PH603_04935.
Step 4: 3-Deoxy-D-manno-octulosonate <=> CMP-3-deoxy-D-manno-octulosonate. CTP + 3-Deoxy-D-manno-octulosonate <=> Diphosphate + CMP-3-deoxy-D-manno-octulosonate (R03351, EC 2.7.7.38). Catalysed by 3-deoxy-manno-octulosonate cytidylyltransferase (CMP-KDO synthetase): kdsB (PH603_04940).

Entner-Doudoroff pathway, glucose-6P => glyceraldehyde-3P + pyruvate (module M00008, complete in this genome)
Step 1: beta-D-Glucose 6-phosphate <=> D-Glucono-1,5-lactone 6-phosphate. beta-D-Glucose 6-phosphate + NADP+ <=> D-Glucono-1,5-lactone 6-phosphate + NADPH + H+ (R02736, EC 1.1.1.363, 1.1.1.49). Catalysed by glucose-6-phosphate 1-dehydrogenase: zwf (PH603_16155).
Step 2: D-Glucono-1,5-lactone 6-phosphate <=> 6-Phospho-D-gluconate. D-Glucono-1,5-lactone 6-phosphate + H2O <=> 6-Phospho-D-gluconate (R02035, EC 3.1.1.31). Catalysed by 6-phosphogluconolactonase: pgl (PH603_16150).
Step 3: 6-Phospho-D-gluconate <=> 2-Dehydro-3-deoxy-6-phospho-D-gluconate. 6-Phospho-D-gluconate <=> 2-Dehydro-3-deoxy-6-phospho-D-gluconate + H2O (R02036, EC 4.2.1.12). Catalysed by phosphogluconate dehydratase: edd (PH603_16145).
Step 4: 2-Dehydro-3-deoxy-6-phospho-D-gluconate <=> D-Glyceraldehyde 3-phosphate + Pyruvate (R05605, EC 4.1.2.14). Catalysed by 2-dehydro-3-deoxyphosphogluconate aldolase / (4S)-4-hydroxy-2-oxoglutarate aldolase: eda (PH603_16140).

Glycine cleavage system (module M00621, complete in this genome)
Step 1: Glycine + Lipoylprotein <=> [Protein]-S8-aminomethyldihydrolipoyllysine + CO2 (R03425, EC 1.4.4.2). Catalysed by glycine cleavage system P protein (glycine dehydrogenase) subunit 1: gcvPA (PH603_13850); glycine cleavage system P protein (glycine dehydrogenase) subunit 2: gcvPB (PH603_13845).
